Ascorbate and aldarate metabolism in Escherichia coli KTE100
Subsystem of AGORA2 Escherichia coli KTE100, a genome-scale metabolic model of Escherichia coli KTE100, version 2.01. It holds 8 reactions and 13 genes.

reaction | equation | compartment | EC | gene rule | PMID
2-Dehydro-3-deoxy-L-arabinonate hydro-lyase | 2-Dehydro-3-deoxy-L-pentonate -> 2,5-Dioxopentanoate + H2O | cytosol | 4.2.1.43 | A1WK_RS10015 or WP_000048190.1 or WP_000725796.1 or A1WK_RS10100 | -
L-ascorbate 6-phosphate lactonase | L-ascorbate-6-phosphate + H2O -> 3-keto-L-gulonate-6-phosphate + H+ | cytosol | 3.1.1.- | A1WK_RS21915 | -
galactarate dehydratase | D-Galactarate -> 5-Dehydro-4-deoxy-D-glucarate + H2O | cytosol | 4.2.1.42 | (A1WK_RS04205 or WP_001273753.1) or (A1WK_RS00770 or WP_001226588.1) | -
5-dehydro-4-deoxyglucarate aldolase | 5-Dehydro-4-deoxy-D-glucarate -> 2-Hydroxy-3-oxopropanoate + Pyruvate | cytosol | 4.1.2.20 | A1WK_RS04215 | -
2-dehydro-3-deoxyglucarate aldolase (EC 4.1.2.20) | 2-Hydroxy-3-oxopropanoate + Pyruvate <-> 2-Dehydro-3-deoxy-D-glucarate | cytosol | 4.1.2.20 | A1WK_RS04215 | -
glucarate dehydratase | D-glucarate(2-) -> 5-Dehydro-4-deoxy-D-glucarate + H2O | cytosol | 4.2.1.40 | WP_000098254.1 or A1WK_RS06050 | -
D-glucarate hydro-lyase | D-glucarate(2-) -> 2-Dehydro-3-deoxy-D-glucarate + H2O | cytosol | 4.2.1.40 | WP_000098254.1 or A1WK_RS06050 | -
L-Gulono-1,4-lactone lactonohydrolase | L-gulono-1,4-lactone + H2O <-> L-gulonate + H+ | cytosol | - | WP_000635545.1 | -